One subsystem of AGORA2 Escherichia coli KTE128, a genome-scale metabolic model of Escherichia coli KTE128, version 2.01: 6 reactions and 8 genes.

1. Carnityl-CoA dehydratse, EC 4.2.1.149
   L-Carnitinyl-CoA <-> crotonobetainyl-CoA + H2O  (cytosol)
   Genes: WIQ_RS23180 or WP_000004399.1

2. 2,3-dihydroxybenzoate adenylate synthase, EC 2.7.7.58
   2,3-Dihydroxybenzoate + ATP + H+ -> (2,3-Dihydroxybenzoyl)adenylate + Diphosphate  (cytosol)
   Genes: WIQ_RS19955

3. Protein arginine iminohydrolase
   L-Arginyl-Protein + H2O + H+ <-> Ammonium + Protein L-citrulline  (cytosol)
   Genes: WIQ_RS20510

4. NADPH protein-disulfide oxidoreductase
   NADP+ + Protein dithiol <-> H+ + NADPH + Protein disulfide  (cytosol)
   Genes: WIQ_RS02055

5. triphosphoribosyl-dephospho-CoA synthase
   ATP + Dephospho-CoA + H+ <-> Adenine + 2-(5-triphosphoribosyl)-3-dephospho-CoA  (cytosol)
   Genes: WP_001295473.1 or WIQ_RS10585

6. Peptide-methionine thioredoxin-disulfide S-oxidoreductase
   H2O + Peptide-L-methionine + Oxidized thioredoxin <-> Peptide-L-methionine (R)-S-oxide + Reduced thioredoxin  (cytosol)
   Genes: WIQ_RS14140

Subsystem: Others